One subsystem of Geobacter sulfurreducens PCA (Dengtongchu/Genome-metabolic-model), a genome-scale metabolic model of Geobacter sulfurreducens PCA: 3 reactions and 1 gene.
The model file names no subsystems; reactions are grouped by the subsystem or pathway that their identifiers have in BiGG, VMH, KEGG or MetaCyc, so a group may be only a fragment of its pathway.

reaction | equation | compartment | EC | gene rule | PMID
Urate oxidase | H2O + O2 + Urate → 5-Hydroxyisourate + Hydrogen peroxide + H+ | cytosol | 1.7.3.3 | AAR36564_1 | -
Hydroxyisourate hydrolase | 5-Hydroxyisourate + H2O ⇌ 5-Hydroxy-2-oxo-4-ureido-2,5-dihydro-1H-imidazole-5-carboxylate | cytosol | 3.5.2.17 | - | -
5-Hydroxy-2-oxo-4-ureido-2,5-dihydro-1H-imidazole-5-carboxylate decarboxylase, spontaneous | 5-Hydroxy-2-oxo-4-ureido-2,5-dihydro-1H-imidazole-5-carboxylate + H+ → Allantoin + CO2 | cytosol | - | - | -

Subsystem: Alternate Carbon and Nitrogen source, Nucleotide Metabolism